# Bacterial chemotaxis - Xanthomonas sp. CFBP 8445
KEGG pathway xab02030
Organism: Xanthomonas sp. CFBP 8445 (Prokaryotes > Bacteria > other Gammaproteobacteria > Xanthomonas)
The steps and any description are KEGG's general ones. This genome's genes are matched to them by orthology.
Only part of this genome's gene assignments is listed here.
Class: Cellular Processes > Cell motility

## Interactions and regulation (reference wiring, genes placed by orthology)
- fliM acts indirectly on NUG21_10755 [motA].

## Genes
- fliM (NUG21_10680): flagellar motor switch protein FliM [K02416]
- NUG21_10755: flagellar motor protein [K02556]
- cheD (NUG21_10875): chemotaxis protein CheD [K03411; EC 3.5.1.44]
